892_or_mb1_mdr_rdr_dp_mb2_lib_bz_fix (JorgeAEP/JorgeEspejel_MasterThesis): TCA cycle
Organism: an organism or community that the file does not name
4 reactions and 6 genes.
The model file names no subsystems; reactions are grouped by the subsystem or pathway that their identifiers have in BiGG, VMH, KEGG or MetaCyc, so a group may be only a fragment of its pathway.

1. FRD5, EC 1.3.99.1
   Fumarate + Menaquinol 6 -> Menaquinone 6 + Succinate  (cytosol)

2. Pyruvate carboxylase (PC), EC 6.4.1.1
   ATP + Bicarbonate + Pyruvate -> ADP + H+ + Oxaloacetate + Phosphate  (cytosol)
   Genes: OIDAAP_05195

3. Pyruvate dehydrogenase (dihydrolipoamide dehydrogenase) reversible (PDHcr), EC 1.8.1.4
   Dihydrolipoamide + Nicotinamide adenine dinucleotide -> H+ + Lipoamide + Nicotinamide adenine dinucleotide - reduced  (cytosol)
   Genes: OIDAAP_02649 or OIDAAP_02966 or OIDAAP_03920 or OIDAAP_06238

4. Oxoglutarate dehydrogenase (lipoamide) (AKGDa), EC 1.2.4.2
   2-Oxoglutarate + H+ + Lipoamide <-> CO2 + S Succinyldihydrolipoamide  (cytosol)
   Genes: OIDAAP_03917

Genes: OIDAAP_03917, OIDAAP_05195, OIDAAP_02649, OIDAAP_02966, OIDAAP_03920, OIDAAP_06238